EMBL GEMs Clostridium termitidis CT1112: Histidine metabolism
Organism: Clostridium termitidis CT1112
11 reactions and 14 genes.
The model file names no subsystems; reactions are grouped by the subsystem or pathway that their identifiers have in BiGG, VMH, KEGG or MetaCyc, so a group may be only a fragment of its pathway.

1. 1-(5-phosphoribosyl)-5-[(5-phosphoribosylamino)methylideneamino)imidazole-4-carboxamide isomerase, EC 5.3.1.16
   1-(5-Phosphoribosyl)-5-[(5-phosphoribosylamino)methylideneamino]imidazole-4-carboxamide <=> 5-[(5-phospho-1-deoxyribulos-1-ylamino)methylideneamino]-1-(5-phosphoribosyl)imidazole-4-carboxamide  (cytosol)
   Genes: WP_004627319.1

2. Imidazole-glycerol-3-phosphate synthase, EC 4.1.3.-
   L-Glutamine + 5-[(5-phospho-1-deoxyribulos-1-ylamino)methylideneamino]-1-(5-phosphoribosyl)imidazole-4-carboxamide => 5-Amino-1-(5-Phospho-D-ribosyl)imidazole-4-carboxamide + D-erythro-1-(Imidazol-4-yl)glycerol 3-phosphate + L-Glutamate + H+  (cytosol)
   Genes: WP_004627254.1 or (WP_004627254.1 and WP_004627277.1)

3. Imidazoleglycerol-phosphate dehydratase, EC 4.2.1.19
   D-erythro-1-(Imidazol-4-yl)glycerol 3-phosphate => H2O + 3-(Imidazol-4-yl)-2-oxopropyl phosphate  (cytosol)
   Genes: WP_004627259.1

4. Histidinol-phosphate transaminase, EC 2.6.1.9
   L-Glutamate + 3-(Imidazol-4-yl)-2-oxopropyl phosphate => 2-Oxoglutarate + L-Histidinol phosphate  (cytosol)
   Genes: WP_004627282.1

5. Histidinol-phosphatase, EC 3.1.3.15
   H2O + L-Histidinol phosphate => L-Histidinol + Phosphate  (cytosol)
   Genes: WP_004625713.1 or WP_004626129.1 or WP_004627084.1

6. Histidinol dehydrogenase, EC 1.1.1.23
   H2O + L-Histidinol + 2 NAD+ => 3 H+ + L-Histidine + 2 NADH  (cytosol)
   Genes: WP_004627246.1

7. Histidase r, EC 4.3.1.3
   L-Histidine => Ammonium + Urocanate  (cytosol)
   Genes: WP_004630948.1

8. Urocanase, EC 4.2.1.49
   H2O + Urocanate => 4-Imidazolone-5-propanoate  (cytosol)

9. Phosphoribosylpyrophosphate synthetase, EC 2.7.6.1
   ATP + Alpha-D-Ribose 5-phosphate <=> AMP + H+ + 5-Phospho-alpha-D-ribose 1-diphosphate  (cytosol)
   Genes: WP_004625114.1 or WP_004628821.1

10. ATP phosphoribosyltransferase, EC 2.4.2.17
   ATP + 5-Phospho-alpha-D-ribose 1-diphosphate => Diphosphate + 1-(5-Phosphoribosyl)-ATP  (cytosol)
   Genes: WP_004627298.1

11. Phosphoribosyl-ATP pyrophosphatase, EC 3.6.1.31
   H2O + 1-(5-Phosphoribosyl)-ATP => H+ + Diphosphate + 1-(5-Phosphoribosyl)-AMP  (cytosol)
   Genes: WP_040761403.1